Glutathione metabolism in Eggerthella lenta
Subsystem of Eggerthella_lenta_DSM11863 (turnbaughlab/2022_Elenta_metabolicReconstructions), a genome-scale metabolic model of Eggerthella lenta. It holds 6 reactions and 10 genes.

1. Alanyl Aminopeptidase (Cys-Gly), EC 3.4.11.1, 3.4.11.2, 3.4.11.23
   L-cysteinylglycine + H2O -> L-cysteine + Glycine  (cytosol)
   Genes: (Eggerthella_lenta_DSM11863.CDS.196_CDS or Eggerthella_lenta_DSM11863.CDS.196 or Eggerthella_lenta_DSM11863.CDS.541_CDS or Eggerthella_lenta_DSM11863.CDS.541) or (Eggerthella_lenta_DSM11863.CDS.2384_CDS or Eggerthella_lenta_DSM11863.CDS.2367 or Eggerthella_lenta_DSM11863.CDS.2384 or Eggerthella_lenta_DSM11863.CDS.2367_CDS)

2. Gamma-glutamylcysteine synthetase, EC 6.3.2.2
   ATP + L-cysteine + L-glutamate <-> ADP + H+ + phosphate + Gamma-L-Glutamyl-L-cysteine  (cytosol)

3. Glutathione synthetase, EC 6.3.2.3
   ATP + Glycine + Gamma-L-Glutamyl-L-cysteine <-> ADP + Reduced glutathione + H+ + phosphate  (cytosol)

4. Glutathione: 15-HPETE oxidoreductase
   15(S)-HPETE(1-) + 2 Reduced glutathione <-> Oxidized glutathione + H2O + (15S)-15-Hydroxy-5,8,11-cis-13-trans-eicosatetraenoate  (cytosol)
   Genes: Eggerthella_lenta_DSM11863.CDS.1451_CDS or Eggerthella_lenta_DSM11863.CDS.1451

5. Glutathione Peroxidase
   2 Reduced glutathione + Hydrogen peroxide -> Oxidized glutathione + 2 H2O  (cytosol)
   Genes: (Eggerthella_lenta_DSM11863.CDS.1451 or Eggerthella_lenta_DSM11863.CDS.1451_CDS) or (Eggerthella_lenta_DSM11863.CDS.1451 or Eggerthella_lenta_DSM11863.CDS.1451_CDS)

6. Gamma-glutamyltransferase
   L-cysteinylglycine + L-glutamate -> Reduced glutathione + H2O  (cytosol)

Genes: Eggerthella_lenta_DSM11863.CDS.196_CDS, Eggerthella_lenta_DSM11863.CDS.196, Eggerthella_lenta_DSM11863.CDS.541_CDS, Eggerthella_lenta_DSM11863.CDS.541, Eggerthella_lenta_DSM11863.CDS.2384_CDS, Eggerthella_lenta_DSM11863.CDS.2367, Eggerthella_lenta_DSM11863.CDS.2384, Eggerthella_lenta_DSM11863.CDS.2367_CDS, Eggerthella_lenta_DSM11863.CDS.1451_CDS, Eggerthella_lenta_DSM11863.CDS.1451